119856.8 (emmamglass/PATHGENN): Streptomycin biosynthesis
Organism: Francisella tularensis subsp. tularensis
4 reactions and 9 genes.
The model file names no subsystems; reactions are grouped by the subsystem or pathway that their identifiers have in BiGG, VMH, KEGG or MetaCyc, so a group may be only a fragment of its pathway.
Gene identifiers with a prefix, such as fty:CH70_1439, appear to be sequence matches in KEGG and can belong to other species.

- D-Glucose + ATP <=> ADP + H+ + D-glucose-6-phosphate in the cytosol. Hexokinase (EC 2.7.1.1, 2.7.1.2), encoded by fty:CH70_1439 or ftu:FTT_1295c or myl:C3E77_01360 or ftd:AS84_59 or ftd:AS84_1730.
- Inositol 3-phosphate + H2O => Phosphate + L-Inositol in the cytosol. Myo-Inositol-1(Or 4)-Monophosphatase (EC 3.1.3.25), encoded by ftu:FTT_1382.
- Glucose-1-phosphate + TTP <=> PPi + dTDPglucose in the cytosol. Dttp:Alpha-D-Glucose-1-Phosphate Thymidylyltransferase (EC 2.7.7.24), encoded by ftd:AS84_1089.
- dTDPglucose => dTDP-4-oxo-6-deoxy-D-glucose + H2O in the cytosol. Dtdp-Glucose 4,6-Dehydratase (EC 4.2.1.46), encoded by ftd:AS84_1091 or aii:E4K63_02220.

Genes: ftd:AS84_1091, aii:E4K63_02220, fty:CH70_1439, ftu:FTT_1295c, myl:C3E77_01360, ftd:AS84_59, ftd:AS84_1730, ftu:FTT_1382, ftd:AS84_1089